Phenylalanine metabolism in Homo sapiens
Subsystem of Generic genome-scale metabolic model of Homo sapiens (vttresearch/Comp2GPR), a genome-scale metabolic model of Homo sapiens. It holds 27 reactions and 22 genes.
The model file names no subsystems; reactions are grouped by the subsystem or pathway that their identifiers have in BiGG, VMH, KEGG or MetaCyc, so a group may be only a fragment of its pathway.

reaction | equation | compartment | EC | gene rule | PMID
MAR01616: Phenylalanine Transaminase, Mitochondrial | AKG + phenylalanine <-> glutamate + phenylpyruvate | mitochondria | 2.6.1.58 | GOT2 or TAT | -
MAR04681: L-phenylalanine carboxy-lyase (phenylethylamine-forming) | H+ + phenylalanine -> CO2 + phenethylamine | cytosol | 4.1.1.28 | DDC | -
MAR04682: Phenethylamine:oxygen oxidoreductase (deaminating) | H2O + O2 + phenethylamine -> H+ + H2O2 + NH3 + phenylacetaldehyde | cytosol | 1.4.3.4, 1.4.3.21 | AOC1 or MAOB or AOC3 or AOC2 or MAOA | -
MAR04683: Phenylacetaldehyde:NAD+ oxidoreductase | H2O + NAD+ + phenylacetaldehyde -> 2 H+ + NADH + phenylacetate | cytosol | 1.2.1.5, 1.2.1.39 | ALDH3B1 or ALDH3A1 or ALDH3B2 | 15230339
MAR04686: Aldehyde:NADP+ oxidoreductase | 2 H+ + NADPH + phenylacetate <-> H2O + NADP+ + phenylacetaldehyde | cytosol | 1.2.1.5 | ALDH3B1 or ALDH3A1 or ALDH3B2 | 17379813, 18621017
MAR06728: L-Tyrosine,tetrahydrobiopterin:oxygen oxidoreductase (3-hydroxylating) | O2 + tetrahydrobiopterin + tyrosine -> dihydrobiopterin + H2O + L-dopa | cytosol | 1.14.16.2 | TH | -
MAR06876: 2-carboxy-2,3-dihydro-5,6-dihydroxyindole to L-dopa conversion | 2-carboxy-2,3-dihydro-5,6-dihydroxyindole + L-dopaquinone <-> L-dopa + L-dopachrome | cytosol | - | - | 11744399
MAR06729: L-Tyrosine:oxygen oxidoreductase | 2 H+ + O2 + tyrosine -> H2O + L-dopa | cytosol | 1.14.18.1 | TYR | -
MAR06826: thyroxine 5'-deiodinase (3,3-diiodo-L-thyronine) | 3,3-diiodo-L-thyronine + iodide + NADP+ <-> NADPH + triiodothyronine | cytosol | 1.21.99.4, 1.21.99.3 | DIO3 or DIO2 or DIO1 | -
MAR06854: 3,3',5-triiodo-L-thyronine,iodide:acceptor oxidoreductase (iodinating) | iodide + NADP+ + triiodothyronine <-> NADPH + thyroxine | cytosol | 1.21.99.4 | DIO2 or DIO1 | -
MAR06827: thyroxine 5'-deiodinase (3,3-diiodo-L-thyronine) | 3,3-diiodo-L-thyronine + iodide + NADP+ <-> NADPH + triiodothyronine | endoplasmic reticulum | 1.21.99.4, 1.21.99.3 | DIO3 or DIO2 or DIO1 | -
MAR06855: 3,3',5-triiodo-L-thyronine,iodide:acceptor oxidoreductase (iodinating) | iodide + NADP+ + triiodothyronine <-> NADPH + thyroxine | endoplasmic reticulum | 1.21.99.4 | DIO2 or DIO1 | -
MAR06844: sulfotransferase (3,5-diiodo-L-thyronine) | 3,5-diiodo-L-thyronine + PAPS -> 3,5-diiodo-L-thyronine-4-O-sulfate + H+ + PAP | cytosol | 2.8.2.- | SULT1B1 or SULT1C2 | 10199779, 9463486, 8767510, 11397879, 12039030
MAR06850: sulfotransferase (3-monoiodo-L-thyronine) | 3-monoiodo-L-thyronine + PAPS -> 3-monoiodo-L-thyronine-4-O-sulfate + H+ + PAP | cytosol | 2.8.2.- | SULT1B1 or SULT1C2 | 10199779, 9463486, 8767510, 11397879, 12039030
MAR06874: L-Tyrosine,L-dopa:oxygen oxidoreductase | O2 + tyrosine -> H2O + L-dopaquinone | cytosol | 1.14.18.1 | TYR | -
MAR07628: L-phenylalanine:oxygen 2-oxidoreductase (decarboxylating) | O2 + phenylalanine -> 2-phenylacetamide + CO2 + H2O | cytosol | 1.11.1.7 | EPX | -
MAR08795: Phenylacetyl-CoA:L-glutamine alpha-N-phenylacetyltransferase | glutamine + phenylacetyl-CoA -> CoA + phenylacetylglutamine | cytosol | - | - | -
MAR08796: phenylacetyl-CoA:glycine N-phenylacetyltransferase | glycine + phenylacetyl-CoA -> CoA + H+ + phenylacetylglycine | cytosol | 2.3.1.13 | GLYAT | -
MAR09936: Formation of Phenyl-Lactate | NAD+ + Phenyllactate <-> H+ + NADH + phenylpyruvate | cytosol | 1.1.1.28 | - | -
MAR06726: Phenylpyruvate:oxygen oxidoreductase (hydroxylating,decarboxylating) | O2 + phenylpyruvate -> 2-hydroxyphenylacetate + CO2 | cytosol | 1.13.11.27 | HPD | -
MAR06727: Phenylpyruvate keto-enol-isomerase | phenylpyruvate -> 2-hydroxy-3-phenylpropenoate | cytosol | 5.3.2.1 | MIF | -
MAR09971: Hydroxylation of 3- (3-Hydroxyphenyl)Propionate | H+ + NADPH + O2 + 3-(3-Hydroxy-Phenyl)Propionate -> H2O + NADP+ + 3-(3-Hydroxy-Phenyl)Propionate Hydroxy Derivative | cytosol | 3.1.1.4 | - | 11375750
MAR10443: Glucuronidation of 3- (3-Hydroxyphenyl)Propionate Hydroxy Derivative | UDP-glucuronate + 3-(3-Hydroxy-Phenyl)Propionate Hydroxy Derivative -> H+ + UDP + 3-(3-Hydroxy-Phenyl)Propionate Hydroxy Derivative Glucuronide | cytosol | - | - | 11375750
MAR04685: Phenylacetaldehyde:NAD+ oxidoreductase | H2O + NAD+ + phenylacetaldehyde -> 2 H+ + NADH + phenylacetate | mitochondria | 1.2.1.5, 1.2.1.39 | ALDH3B1 or ALDH3A1 or ALDH3B2 | 15230339
MAR04687: Aldehyde:NADP+ oxidoreductase | 2 H+ + NADPH + phenylacetate <-> H2O + NADP+ + phenylacetaldehyde | mitochondria | 1.2.1.5 | ALDH3B1 or ALDH3A1 or ALDH3B2 | 17379813, 18621017
MAR11295: phenylacetate-CoA ligase, mitochondrial | ATP + CoA + phenylacetate -> AMP + phenylacetyl-CoA + PPi | mitochondria | - | - | -
MAR10459: Glycine-N-Acetyltransferase | glycine + phenylacetyl-CoA <-> CoA + H+ + phenylacetylglycine | mitochondria | 2.3.1.13 | GLYAT | 18854818, 21591676

Genes: GOT2, TAT, DDC, AOC1, MAOB, AOC3, AOC2, MAOA, ALDH3B1, ALDH3A1, ALDH3B2, HPD, MIF, TH, TYR, DIO3, DIO2, DIO1, SULT1B1, SULT1C2, EPX, GLYAT